Cardiolipin Biosynthesis CL(i-15:0/i-15:0/20:0/a-25:0) (PW539452)

Organism: Mus musculus
Category: Metabolic
Propagated by homology from PW451109

Summary:
Cardiolipin (CL) is an important component of the inner mitochondrial membrane where it constitutes about 20% of the total lipid composition. It is essential for the optimal function of numerous enzymes that are involved in mitochondrial energy metabolism (Wikipedia). Cardiolipin biosynthesis occurs mainly in the mitochondria, but there also exists an alternative synthesis route for CDP-diacylglycerol that takes place in the endoplasmic reticulum. This second route may supplement this pathway. All membrane-localized enzymes are coloured dark green in the image. First, dihydroxyacetone phosphate (or glycerone phosphate) from glycolysis is used by the cytosolic enzyme glycerol-3-phosphate dehydrogenase [NAD(+)] to synthesize sn-glycerol 3-phosphate. Second, the mitochondrial outer membrane enzyme glycerol-3-phosphate acyltransferase esterifies an acyl-group to the sn-1 position of sn-glycerol 3-phosphate to form 1-acyl-sn-glycerol 3-phosphate (lysophosphatidic acid or LPA). Third, the enzyme 1-acyl-sn-glycerol-3-phosphate acyltransferase converts LPA into phosphatidic acid (PA or 1,2-diacyl-sn-glycerol 3-phosphate) by esterifying an acyl-group to the sn-2 position of the glycerol backbone. PA is then transferred to the inner mitochondrial membrane to continue cardiolipin synthesis. Fourth, magnesium-dependent phosphatidate cytidylyltransferase catalyzes the conversion of PA into CDP-diacylglycerol. Fifth, CDP-diacylglycerol--glycerol-3-phosphate 3-phosphatidyltransferase synthesizes phosphatidylglycerophosphate (PGP). Sixth, phosphatidylglycerophosphatase and protein-tyrosine phosphatase dephosphorylates PGP to form phosphatidylglycerol (PG). Last, cardiolipin synthase catalyzes the synthesis of cardiolipin by transferring a phosphatidyl group from a second CDP-diacylglycerol to PG. It requires a divalent metal cation cofactor.

Proteins:
Glycerol-3-phosphate dehydrogenase [NAD(+)], cytoplasmic (Gpd1, P13707); Glycerol-3-phosphate dehydrogenase [NAD(+)], cytoplasmic (Gpd1, Q5DTS5); 1-Acyl-sn-glycerol-3-phosphate acyltransferase epsilon (Agpat5, Q9D1E8); 1-acyl-sn-glycerol-3-phosphate acyltransferase epsilon (Agpat5, Q8CGN6); Phosphatidate cytidylyltransferase 2 (Cds2, Q99L43); Phosphatidate cytidylyltransferase 2 (Cds2, Q6NSU1); CDP-diacylglycerol--glycerol-3-phosphate 3-phosphatidyltransferase, mitochondrial (Pgs1, Q8BHF7); CDP-diacylglycerol--glycerol-3-phosphate 3-phosphatidyltransferase, mitochondrial (Pgs1, Q8R4R7); Phosphatidylglycerophosphatase and protein-tyrosine phosphatase 1 (Ptpmt1, Q66GT5); Phosphatidylglycerophosphatase and protein-tyrosine phosphatase 1 (Ptpmt1, Q9D622); Glycerol-3-phosphate acyltransferase; Cardiolipin synthase

Genes in the diagram:
Gpam, Crls1

Metabolites:
CDP-DG(i-15:0/i-15:0); Coenzyme A; Cytidine monophosphate; Cytidine triphosphate; Dihydroxyacetone phosphate; Glycerol 3-phosphate; Hydrogen Ion; Isopentadecanoyl-CoA; LysoPA(i-15:0/0:0); NAD; NADH; PA(i-15:0/i-15:0); PG(16:0/16:0); Phosphate; Pyrophosphate; Water

Reactions among these elements:
1. Dihydroxyacetone phosphate + NADH => Glycerol 3-phosphate + NAD; catalyst: Glycerol-3-phosphate dehydrogenase [NAD(+)], cytoplasmic (Gpd1)
2. Isopentadecanoyl-CoA + Glycerol 3-phosphate => Coenzyme A + LysoPA(i-15:0/0:0); catalyst: Glycerol-3-phosphate acyltransferase